# Cardiolipin Biosynthesis CL(20:4(5Z,8Z,11Z,14Z)/16:1(9Z)/20:3(11Z,14Z,17Z)/20:5(5Z,8Z,11Z,14Z,17Z)) (SMP0688996)

Organism: Rattus norvegicus
Category: Metabolite Pathway / Metabolic

## Summary
Cardiolipin (CL) is an important component of the inner mitochondrial membrane where it constitutes about 20% of the total lipid composition. It is essential for the optimal function of numerous enzymes that are involved in mitochondrial energy metabolism (Wikipedia). Cardiolipin biosynthesis occurs mainly in the mitochondria, but there also exists an alternative synthesis route for CDP-diacylglycerol that takes place in the endoplasmic reticulum. This second route may supplement this pathway. All membrane-localized enzymes are coloured dark green in the image. First, dihydroxyacetone phosphate (or glycerone phosphate) from glycolysis is used by the cytosolic enzyme glycerol-3-phosphate dehydrogenase [NAD(+)] to synthesize sn-glycerol 3-phosphate. Second, the mitochondrial outer membrane enzyme glycerol-3-phosphate acyltransferase esterifies an acyl-group to the sn-1 position of sn-glycerol 3-phosphate to form 1-acyl-sn-glycerol 3-phosphate (lysophosphatidic acid or LPA). Third, the enzyme 1-acyl-sn-glycerol-3-phosphate acyltransferase converts LPA into phosphatidic acid (PA or 1,2-diacyl-sn-glycerol 3-phosphate) by esterifying an acyl-group to the sn-2 position of the glycerol backbone. PA is then transferred to the inner mitochondrial membrane to continue cardiolipin synthesis. Fourth, magnesium-dependent phosphatidate cytidylyltransferase catalyzes the conversion of PA into CDP-diacylglycerol. Fifth, CDP-diacylglycerol--glycerol-3-phosphate 3-phosphatidyltransferase synthesizes phosphatidylglycerophosphate (PGP). Sixth, phosphatidylglycerophosphatase and protein-tyrosine phosphatase dephosphorylates PGP to form phosphatidylglycerol (PG). Last, cardiolipin synthase catalyzes the synthesis of cardiolipin by transferring a phosphatidyl group from a second CDP-diacylglycerol to PG. It requires a divalent metal cation cofactor.

## References
PMID 15057822, PMID 22673903, PMID 15489334, PMID 15632090